(5Z)-dodecenoate biosynthesis II in an organism or community that the file does not name
Subsystem of R_bromii_L263 (cumbof/muODE), a genome-scale metabolic model of an organism or community that the file does not name. It holds 75 reactions and 6 genes.

- H+ + NADH + (2E)-Dodecenoyl-[acp] → NAD + Dodecanoyl-ACP in the cytosol. Dodecanoyl-[acyl-carrier protein]:malonyl-CoA C-acyltransferase(decarboxylating, oxoacyl- and enoyl-reducing) (EC 1.3.1.9), encoded by NZ_DS480320_1_31 or NZ_DS480325_1_58.
- H+ + Dodecanoyl-ACP + Malonyl-acyl-carrierprotein- → CO2 + 3-oxotetradecanoyl-acp + ACP in the cytosol. dodecanoyl-[acyl-carrier-protein]:malonyl-[acyl-carrier-protein] C-acyltransferase (decarboxylating) (EC 2.3.1.179, 2.3.1.41), encoded by NZ_DS480320_1_31 or NZ_DS480320_1_8 or NZ_DS480321_1_60 or NZ_DS480323_1_7 or NZ_DS480325_1_175.
- NADP + HMA ⇌ H+ + NADPH + 3-oxotetradecanoyl-acp in the cytosol. (3R)-3-Hydroxytetradecanoyl-[acyl-carrier-protein]:NADP+ oxidoreductase (EC 1.1.1.100), encoded by NZ_DS480320_1_31 or NZ_DS480325_1_175.
- (R)-3-Hydroxybutanoyl-[acyl-carrier protein] → H2O + But-2-enoyl-[acyl-carrier protein] in the cytosol. (3R)-3-Hydroxybutanoyl-[acyl-carrier-protein] hydro-lyase (EC 4.2.1.59), no gene assigned.
- H+ + NADH + But-2-enoyl-[acyl-carrier protein] → NAD + Butyryl-ACP in the cytosol. Butyryl-[acyl-carrier protein]:malonyl-CoA C-acyltransferase(decarboxylating, oxoacyl- and enoyl-reducing) (EC 1.3.1.9), encoded by NZ_DS480320_1_31 or NZ_DS480325_1_58.
- H+ + Butyryl-ACP + Malonyl-acyl-carrierprotein- → CO2 + 3-Oxohexanoyl-[acp] + ACP in the cytosol. butyryl-[acyl-carrier protein]:malonyl-[acyl-carrier-protein] C-acyltransferase (decarboxylating) (EC 2.3.1.179, 2.3.1.41), encoded by NZ_DS480320_1_31 or NZ_DS480320_1_8 or NZ_DS480321_1_60 or NZ_DS480323_1_7 or NZ_DS480325_1_175.
- NADP + D-3-Hydroxyhexanoyl-[acp] ⇌ H+ + NADPH + 3-Oxohexanoyl-[acp] in the cytosol. (3R)-3-Hydroxyhexanoyl-[acyl-carrier-protein]:NADP+ oxidoreductase (EC 1.1.1.100), encoded by NZ_DS480320_1_31 or NZ_DS480325_1_175.
- (R)-3-Hydroxyacyl-[acyl-carrier protein] ⇌ H2O + But-2-enoyl-[acyl-carrier protein] in the cytosol. 3-hydroxyacyl-[acyl-carrier-protein] dehydratase (n-C4:0) (EC 4.2.1.59), no gene assigned.
- D-3-Hydroxyhexanoyl-[acp] ⇌ H2O + (2E)-Hexenoyl-[acp] in the cytosol. (3R)-3-Hydroxybutanoyl-[acyl-carrier-protein] hydro-lyase (EC 2.3.1.85, 2.3.1.86), encoded by NZ_DS480320_1_31 or NZ_DS480325_1_175.
- H+ + NADH + (2E)-Hexenoyl-[acp] → NAD + Hexanoyl-ACP in the cytosol. Hexanoyl-[acyl-carrier protein]:malonyl-CoA C-acyltransferase(decarboxylating, oxoacyl- and enoyl-reducing) (EC 1.3.1.9), encoded by NZ_DS480320_1_31 or NZ_DS480325_1_58.
- H+ + Hexanoyl-ACP + Malonyl-acyl-carrierprotein- → CO2 + 3-oxooctanoyl-acp + ACP in the cytosol. hexanoyl-[acyl-carrier protein]:malonyl-[acyl-carrier-protein] C-acyltransferase (decarboxylating) (EC 2.3.1.179, 2.3.1.41), encoded by NZ_DS480320_1_31 or NZ_DS480320_1_8 or NZ_DS480321_1_60 or NZ_DS480323_1_7 or NZ_DS480325_1_175.
- NADP + (R)-3-Hydroxyoctanoyl-[acyl-carrier protein] ⇌ H+ + NADPH + 3-oxooctanoyl-acp in the cytosol. (3R)-3-Hydroxyoctanoyl-[acyl-carrier-protein]:NADP+ oxidoreductase (EC 1.1.1.100), encoded by NZ_DS480320_1_31 or NZ_DS480325_1_175.
- R-3-hydroxypalmitoyl-acyl-carrierprotein- ⇌ H2O + (2E)-Hexadecenoyl-[acp] in the cytosol. (3R)-3-Hydroxypalmitoyl-[acyl-carrier-protein] hydro-lyase (EC 2.3.1.85, 2.3.1.86), encoded by NZ_DS480320_1_31 or NZ_DS480325_1_175.
- H+ + NADH + (2E)-Hexadecenoyl-[acp] → NAD + hexadecanoyl-acp in the cytosol. Hexadecanoyl-[acyl-carrier protein]:malonyl-CoA C-acyltransferase(decarboxylating, oxoacyl- and enoyl-reducing) (EC 1.3.1.9), encoded by NZ_DS480320_1_31 or NZ_DS480325_1_58.
- H+ + NADH + (2E)-Hexadecenoyl-[acp] → NAD + Palmitoyl-ACP in the cytosol. trans hexadecenoyl-[acp] reductase (EC 1.3.1.9), encoded by NZ_DS480325_1_58.
- H+ + Malonyl-acyl-carrierprotein- + Palmitoyl-ACP → CO2 + ACP + 3-Oxooctadecanoyl-[acyl-carrier protein] in the cytosol. 3-oxoacyl-[acyl-carrier-protein] synthase (n-C18:0) (EC 2.3.1.179, 2.3.1.41), encoded by NZ_DS480321_1_60 or NZ_DS480323_1_7.
- H+ + NADPH + 3-Oxooctadecanoyl-[acyl-carrier protein] ⇌ NADP + R-3-Hydroxyoctadecanoyl-acyl-carrierprotein- in the cytosol. 3-oxoacyl-[acyl-carrier-protein] reductase (n-C18:0) (EC 1.1.1.100), encoded by NZ_DS480325_1_175.
- R-3-Hydroxyoctadecanoyl-acyl-carrierprotein- → H2O + trans-octadec-2-enoyl-[acyl-carrier protein] in the cytosol. 3-hydroxyacyl-[acyl-carrier-protein] dehydratase (n-C18:0) (EC 4.2.1.59), no gene assigned.
- (R)-3-Hydroxyoctanoyl-[acyl-carrier protein] → H2O + (2E)-Octenoyl-[acp] in the cytosol. (3R)-3-Hydroxybutanoyl-[acyl-carrier-protein] hydro-lyase (EC 2.3.1.85, 2.3.1.86), encoded by NZ_DS480320_1_31 or NZ_DS480325_1_175.
- H+ + NADH + (2E)-Octenoyl-[acp] → NAD + Octanoyl-ACP in the cytosol. Octanoyl-[acyl-carrier protein]:malonyl-CoA C-acyltransferase(decarboxylating, oxoacyl- and enoyl-reducing) (EC 1.3.1.9), encoded by NZ_DS480320_1_31 or NZ_DS480325_1_58.
- H+ + Octanoyl-ACP + Malonyl-acyl-carrierprotein- → CO2 + 3-oxodecanoyl-acp + ACP in the cytosol. Octanoyl-[acyl-carrier protein]:malonyl-[acyl-carrier-protein] C-acyltransferase (decarboxylating) (EC 2.3.1.179, 2.3.1.41), encoded by NZ_DS480320_1_31 or NZ_DS480320_1_8 or NZ_DS480321_1_60 or NZ_DS480323_1_7 or NZ_DS480325_1_175.
- H+ + NADPH + 3-oxodecanoyl-acp → NADP + (R)-3-Hydroxydecanoyl-[acyl-carrier protein] in the cytosol. (3R)-3-Hydroxydecanoyl-[acyl-carrier-protein]:NADP+ oxidoreductase (EC 1.1.1.100), encoded by NZ_DS480320_1_31 or NZ_DS480325_1_175.
- (R)-3-Hydroxydecanoyl-[acyl-carrier protein] ⇌ H2O + (2E)-Decenoyl-[acp] in the cytosol. (3R)-3-Hydroxybutanoyl-[acyl-carrier-protein] hydro-lyase (EC 2.3.1.85, 2.3.1.86), encoded by NZ_DS480320_1_31 or NZ_DS480325_1_175.
- H+ + NADH + (2E)-Decenoyl-[acp] → NAD + Decanoyl-ACP in the cytosol. Decanoyl-[acyl-carrier protein]:malonyl-CoA C-acyltransferase(decarboxylating, oxoacyl- and enoyl-reducing) (EC 1.3.1.9), encoded by NZ_DS480320_1_31 or NZ_DS480325_1_58.
- H+ + Decanoyl-ACP + Malonyl-acyl-carrierprotein- → CO2 + 3-oxododecanoyl-acp + ACP in the cytosol. Decanoyl-[acyl-carrier protein]:malonyl-[acyl-carrier-protein] C-acyltransferase (decarboxylating) (EC 2.3.1.179, 2.3.1.41), encoded by NZ_DS480320_1_31 or NZ_DS480320_1_8 or NZ_DS480321_1_60 or NZ_DS480323_1_7 or NZ_DS480325_1_175.
- NADP + D-3-Hydroxydodecanoyl-[acp] ⇌ H+ + NADPH + 3-oxododecanoyl-acp in the cytosol. (3R)-3-Hydroxydodecanoyl-[acyl-carrier-protein]:NADP+ oxidoreductase (EC 1.1.1.100), encoded by NZ_DS480320_1_31 or NZ_DS480325_1_175.
- HMA ⇌ H2O + (2E)-Tetradecenoyl-[acp] in the cytosol. (3R)-3-Hydroxypalmitoyl-[acyl-carrier-protein] hydro-lyase (EC 2.3.1.85, 2.3.1.86), encoded by NZ_DS480320_1_31 or NZ_DS480325_1_175.
- H+ + NADH + (2E)-Tetradecenoyl-[acp] → NAD + Myristoyl-ACP in the cytosol. Tetradecanoyl-[acyl-carrier protein]:malonyl-CoA C-acyltransferase(decarboxylating, oxoacyl- and enoyl-reducing) (EC 1.3.1.9), encoded by NZ_DS480320_1_31 or NZ_DS480325_1_58.
- H+ + Myristoyl-ACP + Malonyl-acyl-carrierprotein- → CO2 + 3-oxohexadecanoyl-acp + ACP in the cytosol. Tetradecanoyl-[acyl-carrier protein]:malonyl-[acyl-carrier-protein] C-acyltransferase (decarboxylating) (EC 2.3.1.179, 2.3.1.41), encoded by NZ_DS480320_1_31 or NZ_DS480320_1_8 or NZ_DS480321_1_60 or NZ_DS480323_1_7 or NZ_DS480325_1_175.
- NADP + R-3-hydroxypalmitoyl-acyl-carrierprotein- ⇌ H+ + NADPH + 3-oxohexadecanoyl-acp in the cytosol. (3R)-3-Hydroxypalmitoyl-[acyl-carrier-protein]:NADP+ oxidoreductase (EC 1.1.1.100), encoded by NZ_DS480320_1_31 or NZ_DS480325_1_175.
- NADP + (R)-3-Hydroxybutanoyl-[acyl-carrier protein] ⇌ H+ + NADPH + Acetoacetyl-ACP in the cytosol. (3R)-3-Hydroxybutanoyl-[acyl-carrier protein]:NADP+ oxidoreductase (EC 1.1.1.100), encoded by NZ_DS480320_1_31 or NZ_DS480325_1_175.
- H+ + Malonyl-acyl-carrierprotein- + Acetyl-ACP → CO2 + Acetoacetyl-ACP + ACP in the cytosol. Acyl-[acyl-carrier-protein]:malonyl-[acyl-carrier-protein] C-acyltransferase (decarboxylating) (EC 2.3.1.179, 2.3.1.41), encoded by NZ_DS480320_1_31 or NZ_DS480320_1_8 or NZ_DS480321_1_60 or NZ_DS480323_1_7 or NZ_DS480325_1_175.
- H+ + NADPH + 4-methyl-3-oxo-hexanoyl-ACP ⇌ NADP + 4-methyl-3-hydroxy-hexanoyl-ACP in the cytosol. 4-methyl-3-oxo-hexanoyl-ACP:NADP+ oxidoreductase (EC 1.1.1.100), encoded by NZ_DS480325_1_175.
- H+ + NADPH + 6-methyl-3-oxo-octanoyl-ACP ⇌ NADP + 6-methyl-3-hydroxy-octanoyl-ACP in the cytosol. 6-methyl-3-oxo-octanoyl-ACP:NADP+ oxidoreductase (EC 1.1.1.100), encoded by NZ_DS480325_1_175.
- H+ + NADPH + 8-methyl-3-oxo-decanoyl-ACP ⇌ NADP + 8-methyl-3-hydroxy-decanoyl-ACP in the cytosol. 8-methyl-3-oxo-decanoyl-ACP:NADP+ oxidoreductase (EC 1.1.1.100), encoded by NZ_DS480325_1_175.
- H+ + NADPH + 10-methyl-3-oxo-dodecanoyl-ACP ⇌ NADP + 10-methyl-3-hydroxy-dodecanoyl-ACP in the cytosol. 10-methyl-3-oxo-dodecanoyl-ACP:NADP+ oxidoreductase (EC 1.1.1.100), encoded by NZ_DS480325_1_175.
- H+ + NADPH + 12-methyl-3-oxo-tetra-decanoyl-ACP ⇌ NADP + 12-methyl-3-hydroxy-tetra-decanoyl-ACP in the cytosol. 12-methyl-3-oxo-tetra-decanoyl-ACP:NADP+ oxidoreductase (EC 1.1.1.100), encoded by NZ_DS480325_1_175.
- H+ + NADPH + 14-methyl-3-oxo-hexa-decanoyl-ACP ⇌ NADP + 14-methyl-3-hydroxy-hexa-decanoyl-ACP in the cytosol. 14-methyl-3-oxo-hexa-decanoyl-ACP:NADP+ oxidoreductase (EC 1.1.1.100), encoded by NZ_DS480325_1_175.
- H+ + NADPH + 5-methyl-3-oxo-hexanoyl-ACP ⇌ NADP + 5-methyl-3-hydroxy-hexanoyl-ACP in the cytosol. 5-methyl-3-oxo-hexanoyl-ACP:NADP+ oxidoreductase (EC 1.1.1.100), encoded by NZ_DS480325_1_175.
- H+ + NADPH + 7-methyl-3-oxo-octanoyl-ACP ⇌ NADP + 7-methyl-3-hydroxy-octanoyl-ACP in the cytosol. 7-methyl-3-oxo-octanoyl-ACP:NADP+ oxidoreductase (EC 1.1.1.100), encoded by NZ_DS480325_1_175.
- H+ + NADPH + 9-methyl-3-oxo-decanoyl-ACP ⇌ NADP + 9-methyl-3-hydroxy-decanoyl-ACP in the cytosol. 9-methyl-3-oxo-decanoyl-ACP:NADP+ oxidoreductase (EC 1.1.1.100), encoded by NZ_DS480325_1_175.
- H+ + NADPH + 11-methyl-3-oxo-dodecanoyl-ACP ⇌ NADP + 11-methyl-3-hydroxy-dodecanoyl-ACP in the cytosol. 11-methyl-3-oxo-dodecanoyl-ACP:NADP+ oxidoreductase (EC 1.1.1.100), encoded by NZ_DS480325_1_175.
- H+ + NADPH + 13-methyl-3-oxo-tetra-decanoyl-ACP ⇌ NADP + 13-methyl-3-hydroxy-tetra-decanoyl-ACP in the cytosol. 13-methyl-3-oxo-tetra-decanoyl-ACP:NADP+ oxidoreductase (EC 1.1.1.100), encoded by NZ_DS480325_1_175.
- H+ + NADPH + 15-methyl-3-oxo-hexa-decanoyl-ACP ⇌ NADP + 15-methyl-3-hydroxy-hexa-decanoyl-ACP in the cytosol. 15-methyl-3-oxo-hexa-decanoyl-ACP:NADP+ oxidoreductase (EC 1.1.1.100), encoded by NZ_DS480325_1_175.
- H+ + NADPH + 4-methyl-3-oxo-pentanoyl-ACP ⇌ NADP + 4-methyl-3-hydroxy-pentanoyl-ACP in the cytosol. 4-methyl-3-oxo-pentanoyl-ACP:NADP+ oxidoreductase (EC 1.1.1.100), encoded by NZ_DS480325_1_175.
- H+ + NADPH + 6-methyl-3-oxo-heptanoyl-ACP ⇌ NADP + 6-methyl-3-hydroxy-heptanoyl-ACP in the cytosol. 6-methyl-3-oxo-heptanoyl-ACP:NADP+ oxidoreductase (EC 1.1.1.100), encoded by NZ_DS480325_1_175.
- H+ + NADPH + 8-methyl-3-oxo-nonanoyl-ACP ⇌ NADP + 8-methyl-3-hydroxy-nonanoyl-ACP in the cytosol. 8-methyl-3-oxo-nonanoyl-ACP:NADP+ oxidoreductase (EC 1.1.1.100), encoded by NZ_DS480325_1_175.
- H+ + NADPH + 10-methyl-3-oxo-undecanoyl-ACP ⇌ NADP + 10-methyl-3-hydroxy-undecanoyl-ACP in the cytosol. 10-methyl-3-oxo-undecanoyl-ACP:NADP+ oxidoreductase (EC 1.1.1.100), encoded by NZ_DS480325_1_175.
- H+ + NADPH + 12-methyl-3-oxo-tridecanoyl-ACP ⇌ NADP + 12-methyl-3-hydroxy-tridecanoyl-ACP in the cytosol. 12-methyl-3-oxo-tridecanoyl-ACP:NADP+ oxidoreductase (EC 1.1.1.100), encoded by NZ_DS480325_1_175.
- H+ + NADPH + 14-methyl-3-oxo-pentadecanoyl-ACP ⇌ NADP + 14-methyl-3-hydroxy-pentadecanoyl-ACP in the cytosol. 14-methyl-3-oxo-pentadecanoyl-ACP:NADP+ oxidoreductase (EC 1.1.1.100), encoded by NZ_DS480325_1_175.
- H+ + NADPH + 3-Oxooctodecanoyl-ACP ⇌ NADP + 3-Hydroxyoctodecanoyl-ACP in the cytosol. 3-Hydroxyoctodecanoyl-ACP:NADP+ oxidoreductase (EC 1.1.1.100), encoded by NZ_DS480325_1_175.
- H+ + NADH + trans-2,3-Dehydroacyl-[acyl-carrier protein] → NAD + Acyl-[acyl-carrier protein] in the cytosol. acyl-[acyl-carrier-protein]:NAD+ oxidoreductase (EC 1.3.1.9), encoded by NZ_DS480325_1_58.
- R-3-hydroxypalmitoyl-acyl-carrierprotein- ⇌ H2O + 2-Hexadecenoyl-[acyl-carrier protein] in the cytosol. (3R)-3-Hydroxypalmitoyl-[acyl-carrier protein] hydro-lyase (EC 4.2.1.59), no gene assigned.
- H+ + NADH + (2E)-Octadecenoyl-[acp] → NAD + Stearoyl-[acyl-carrier protein] in the cytosol. rxn07579 (EC 1.3.1.9), encoded by NZ_DS480325_1_58.
- H+ + Malonyl-acyl-carrierprotein- + cis-dec-3-enoyl-[acyl-carrier protein] → CO2 + ACP + 3-oxo-cis-dodec-5-enoyl-[acyl-carrier protein] in the cytosol. 3-oxoacyl-[acyl-carrier-protein] synthase (n-C12:1) (EC 2.3.1.179, 2.3.1.41), encoded by NZ_DS480321_1_60 or NZ_DS480323_1_7.
- H+ + NADPH + 3-oxo-cis-dodec-5-enoyl-[acyl-carrier protein] ⇌ NADP + (R)-3-hydroxy-cis-dodec-5-enoyl-[acyl-carrier protein] in the cytosol. 3-oxoacyl-[acyl-carrier-protein] reductase (n-C12:1) (EC 1.1.1.100), encoded by NZ_DS480325_1_175.
- (R)-3-hydroxy-cis-dodec-5-enoyl-[acyl-carrier protein] → H2O + trans-3-cis-5-dodecenoyl-[acyl-carrier protein] in the cytosol. 3-hydroxyacyl-[acyl-carrier-protein] dehydratase (n-C12:1) (EC 4.2.1.59), no gene assigned.
- H+ + NADH + trans-3-cis-5-dodecenoyl-[acyl-carrier protein] ⇌ NAD + cis-dodec-5-enoyl-[acyl-carrier protein] in the cytosol. enoyl-[acyl-carrier-protein] reductase (NADH) (n-C12:1) (EC 1.3.1.9), encoded by NZ_DS480325_1_58.
- H+ + Malonyl-acyl-carrierprotein- + cis-dodec-5-enoyl-[acyl-carrier protein] → CO2 + ACP + 3-oxo-cis-myristol-7-eoyl-[acyl-carrier protein] in the cytosol. 3-oxoacyl-[acyl-carrier-protein] synthase (n-C14:1) (EC 2.3.1.179, 2.3.1.41), encoded by NZ_DS480321_1_60 or NZ_DS480323_1_7.
- H+ + NADPH + 3-oxo-cis-myristol-7-eoyl-[acyl-carrier protein] ⇌ NADP + (R)-3-hydroxy-cis-myristol-7-eoyl-[acyl-carrier protein] in the cytosol. 3-oxoacyl-[acyl-carrier-protein] reductase (n-C14:1) (EC 1.1.1.100), encoded by NZ_DS480325_1_175.
- (R)-3-hydroxy-cis-myristol-7-eoyl-[acyl-carrier protein] → H2O + trans-3-cis-7-myristoleoyl-[acyl-carrier protein] in the cytosol. 3-hydroxyacyl-[acyl-carrier-protein] dehydratase (n-C14:1) (EC 4.2.1.59), no gene assigned.
- H+ + NADH + trans-3-cis-7-myristoleoyl-[acyl-carrier protein] ⇌ NAD + Tetradecenoyl-ACP in the cytosol. enoyl-[acyl-carrier-protein] reductase (NADH) (n-C14:1) (EC 1.3.1.9), encoded by NZ_DS480325_1_58.
- H+ + Malonyl-acyl-carrierprotein- + Tetradecenoyl-ACP → CO2 + ACP + 3-oxo-cis-palm-9-eoyl-[acyl-carrier protein] in the cytosol. 3-oxoacyl-[acyl-carrier-protein] synthase (n-C16:1) (EC 2.3.1.179, 2.3.1.41), encoded by NZ_DS480321_1_60 or NZ_DS480323_1_7.
- H+ + NADPH + 3-oxo-cis-palm-9-eoyl-[acyl-carrier protein] ⇌ NADP + (R)-3-hydroxy-cis-palm-9-eoyl-[acyl-carrier protein] in the cytosol. 3-oxoacyl-[acyl-carrier-protein] reductase (n-C16:1) (EC 1.1.1.100), encoded by NZ_DS480325_1_175.
- (R)-3-hydroxy-cis-palm-9-eoyl-[acyl-carrier protein] → H2O + trans-3-cis-9-palmitoleoyl-[acyl-carrier protein] in the cytosol. 3-hydroxyacyl-[acyl-carrier-protein] dehydratase (n-C16:1) (EC 4.2.1.59), no gene assigned.
- H+ + NADH + trans-3-cis-9-palmitoleoyl-[acyl-carrier protein] ⇌ NAD + Hexadecenoyl-ACP in the cytosol. enoyl-[acyl-carrier-protein] reductase (NADH) (n-C16:1) (EC 1.3.1.9), encoded by NZ_DS480325_1_58.
- H+ + Malonyl-acyl-carrierprotein- + Hexadecenoyl-ACP → CO2 + ACP + 3-oxo-cis-vacc-11-enoyl-[acyl-carrier protein] in the cytosol. 3-oxoacyl-[acyl-carrier-protein] synthase (n-C18:1) (EC 2.3.1.179, 2.3.1.41), encoded by NZ_DS480321_1_60 or NZ_DS480323_1_7.
- H+ + NADPH + 3-oxo-cis-vacc-11-enoyl-[acyl-carrier protein] ⇌ NADP + (R)-3-hydroxy-cis-vacc-11-enoyl-[acyl-carrier protein] in the cytosol. 3-oxoacyl-[acyl-carrier-protein] reductase (n-C18:1) (EC 1.1.1.100), encoded by NZ_DS480325_1_175.
- (R)-3-hydroxy-cis-vacc-11-enoyl-[acyl-carrier protein] → H2O + trans-3-cis-11-vacceoyl-[acyl-carrier protein] in the cytosol. 3-hydroxyacyl-[acyl-carrier-protein] dehydratase (n-C18:1) (EC 4.2.1.59), no gene assigned.
- H+ + NADH + trans-3-cis-11-vacceoyl-[acyl-carrier protein] ⇌ NAD + Octadecenoyl-ACP in the cytosol. enoyl-[acyl-carrier-protein] reductase (NADH) (n-C18:1) (EC 1.3.1.9), encoded by NZ_DS480325_1_58.
- 12 H+ + 8 NADPH + 4 Malonyl-acyl-carrierprotein- + Iso-C6:0 ACP → 4 H2O + 4 CO2 + 8 NADP + 4 ACP + Iso-C14:0 ACP in the cytosol. b-ketoacyl synthetase (Iso-C14:0) (EC 2.3.1.179, 2.3.1.41), encoded by NZ_DS480321_1_60 or NZ_DS480323_1_7.
- 12 H+ + 8 NADPH + 4 Malonyl-acyl-carrierprotein- + Iso-C7:0 ACP → 4 H2O + 4 CO2 + 8 NADP + 4 ACP + iso-C15:0 ACP in the cytosol. b-ketoacyl synthetase (Iso-C15:0) (EC 2.3.1.179, 2.3.1.41), encoded by NZ_DS480321_1_60 or NZ_DS480323_1_7.
- 15 H+ + 10 NADPH + 5 Malonyl-acyl-carrierprotein- + Fatty Acid (n-C5:0 ACP) → 5 H2O + 5 CO2 + 10 NADP + 5 ACP + pentadecanoyl-ACP (n-C15:0ACP) in the cytosol. b-ketoacyl synthetase (C15:0) (EC 2.3.1.179, 2.3.1.41), encoded by NZ_DS480321_1_60 or NZ_DS480323_1_7.
- 15 H+ + 10 NADPH + 5 Malonyl-acyl-carrierprotein- + Iso-C6:0 ACP → 5 H2O + 5 CO2 + 10 NADP + 5 ACP + Iso-C16:0 ACP in the cytosol. b-ketoacyl synthetase (Iso-C16:0) (EC 2.3.1.179, 2.3.1.41), encoded by NZ_DS480321_1_60 or NZ_DS480323_1_7.
- 18 H+ + 12 NADPH + 6 Malonyl-acyl-carrierprotein- + Fatty Acid (n-C5:0 ACP) → 6 H2O + 6 CO2 + 12 NADP + 6 ACP + heptadecanoyl-ACP (n-C17:0ACP) in the cytosol. b-ketoacyl synthetase (C17:0) (EC 2.3.1.179, 2.3.1.41), encoded by NZ_DS480321_1_60 or NZ_DS480323_1_7.